A KEGG organism pathway
Organism: Chlamydia trachomatis L2/434/Bu(f) (Prokaryotes > Bacteria > Chlamydiota > Chlamydia)
Derived from the reference map by orthology, which does not show that the pathway is active here.

[Interactions and regulation (reference wiring, genes placed by orthology)]
D-Glucose 6-phosphate is linked to CTLFINAL_04210 [uhpC] (relation type not given).
Acetoacetate is linked to CTLFINAL_03795 [atoS] (relation type not given).
CTLFINAL_03795 [atoS] activates CTLFINAL_03800 [atoC] by phosphorylation.

[Genes]
CTLFINAL_01050: serine peptidase [K04771; EC 3.4.21.107]
CTLFINAL_01675: RNA polymerase sigma 70 [K02405]
CTLFINAL_02765: chromosomal replication initiation protein [K02313]
CTLFINAL_02635: chromosomal replication initiation protein [K02313]
CTLFINAL_04210: MFS transporter [K07783]
CTLFINAL_03795: sensor histidine kinase [K07710; EC 2.7.13.3]
CTLFINAL_03800: tRNA(5-methylaminomethyl-2-thiouridylate)-methyltransferase [K07714]
CTLFINAL_04560: RNA polymerase sigma54 factor [K03092]
CTLFINAL_01420: cytochrome D ubiquinol oxidase subunit I [K00425; EC 7.1.1.7]
CTLFINAL_01425: cytochrome C oxidase assembly protein [K00426; EC 7.1.1.7]

This pathway is Two-component system - Chlamydia trachomatis L2/434/Bu(f).
KEGG pathway ctlf02020
Class: Environmental Information Processing > Signal transduction
